AGORA 1.03 Listeria monocytogenes SLCC 2378: Methionine and cysteine metabolism
Organism: Listeria monocytogenes SLCC 2378
19 reactions and 15 genes.

1. Methyltransferase (5MTHCYST)
   5 Methyltetrahydropteroyltri L glutamate + S-Adenosyl-L-homocysteine + H+ <=> S-Adenosyl-L-methionine + Tetrahydropteroyltri L glutamate  (cytosol)
   Genes: 879088.6.peg.1705

2. S-adenosylhomocysteine nucleosidase reversible (AHCYSNS_r), EC 3.2.2.9
   S-Adenosyl-L-homocysteine + H2O <=> Adenine + S-Ribosyl-L-homocysteine  (cytosol)
   Genes: 879088.6.peg.1516 and 879088.6.peg.1516

3. S-ribosylhomocysteine cleavage enzyme (RHCCE), EC 4.4.1.21
   S-Ribosyl-L-homocysteine => 4,5-dihydroxy-2,3-pentanedione + L-homocysteine  (cytosol)
   Genes: 879088.6.peg.1308

4. O-Acetyl-L-homoserine acetate-lyase (AHSERL3)
   O-Acetyl-L-homoserine + Reduced thioredoxin + thiosulfate(2-) <=> acetate + H+ + L-homocysteine + Sulfite + Oxidized thioredoxin  (cytosol)
   Genes: 879088.6.peg.1704 or 879088.6.peg.625

5. cysteine synthase (Thiosulfate) (CYSS3r)
   O-Acetyl-L-serine + Reduced thioredoxin + thiosulfate(2-) <=> acetate + L-cysteine + H+ + Sulfite + Oxidized thioredoxin  (cytosol)
   Genes: 879088.6.peg.238

6. Cysteine Desulfhydrase (CYSDS), EC 4.4.1.1, 4.4.1.28, 4.4.1.8
   L-cysteine + H2O => Hydrogen sulfide + Ammonium + pyruvate  (cytosol)
   Genes: 879088.6.peg.1703

7. O-acetylhomoserine (thiol)-lyase (AHSERL2), EC 2.5.1.49
   O-Acetyl-L-homoserine + Hydrogen sulfide => acetate + H+ + L-homocysteine  (cytosol)
   Genes: 879088.6.peg.1704 or 879088.6.peg.625

8. 5 methyltetrahydropteroyltriglutamate homocysteine S methyltransferase (MTHPTGHM)
   5 Methyltetrahydropteroyltri L glutamate + L-homocysteine => L-methionine + Tetrahydropteroyltri L glutamate  (cytosol)
   Genes: 879088.6.peg.1705 or 879088.6.peg.865

9. Methionine Adenosyltransferase (METAT), EC 2.5.1.6
   ATP + H2O + L-methionine => S-Adenosyl-L-methionine + phosphate + Diphosphate  (cytosol)
   Genes: 879088.6.peg.1688

10. cysteine synthase (CYSS), EC 2.5.1.47, 2.5.1.65
   O-Acetyl-L-serine + Hydrogen sulfide => acetate + L-cysteine + H+  (cytosol)
   Genes: 879088.6.peg.238

11. O-Acetyl-L-homoserine succinate-lyase (adding cysteine) (METB1), EC 2.5.1.48
   O-Acetyl-L-homoserine + L-cysteine => acetate + L-cystathionine + H+  (cytosol)
   Genes: 879088.6.peg.1704

12. cystathionine b-lyase (CYSTL), EC 4.4.1.8
   L-cystathionine + H2O => L-homocysteine + Ammonium + pyruvate  (cytosol)
   Genes: 879088.6.peg.1703

13. O-succinylhomoserine lyase reversible (SHSL1r)
   L-cysteine + O-Succinyl-L-homoserine <=> L-cystathionine + H+ + Succinate  (cytosol)
   Genes: 879088.6.peg.1704

14. O-succinylhomoserine lyase (elimination), reversible (SHSL4r), EC 2.5.1.48, 4.2.99.9, 4.3.1
   H2O + O-Succinyl-L-homoserine <=> 2-Oxobutanoate + H+ + Ammonium + Succinate  (cytosol)
   Genes: 879088.6.peg.1704

15. O-succinylhomoserine lyase (H2S), irreversible (SHSL2), EC 2.5.1.-, 2.5.1.48
   Hydrogen sulfide + O-Succinyl-L-homoserine => H+ + L-homocysteine + Succinate  (cytosol)
   Genes: 879088.6.peg.1704

16. homoserine O-trans-acetylase (HSERTA), EC 2.3.1.31
   Acetyl-CoA + L-homoserine <=> O-Acetyl-L-homoserine + CoA  (cytosol)
   Genes: 879088.6.peg.624

17. Serine acetyltransferase (EC 2.3.1.30) (SERATi)
   Acetyl-CoA + L-serine => O-Acetyl-L-serine + CoA  (cytosol)
   Genes: 879088.6.peg.1036 or 879088.6.peg.256

18. 2-keto-4-methylthiobutyrate transamination (UNK3), EC 2.6.1.5, 2.6.1.57
   2-keto-4-methylthiobutyrate + L-glutamate(1-) => 2-Oxoglutarate + L-methionine  (cytosol)
   Genes: 879088.6.peg.310

19. L-Serine Ammonia-Lyase Ec:4.3.1.17 (r0060)
   L-serine => Ammonium + pyruvate  (cytosol)
   Genes: 879088.6.peg.1837 and 879088.6.peg.1838

Genes: 879088.6.peg.1705, 879088.6.peg.1516, 879088.6.peg.1704, 879088.6.peg.625, 879088.6.peg.1703, 879088.6.peg.238, 879088.6.peg.624, 879088.6.peg.1688, 879088.6.peg.865, 879088.6.peg.1308, 879088.6.peg.1036, 879088.6.peg.256, 879088.6.peg.310, 879088.6.peg.1837, 879088.6.peg.1838